Naphthalene degradation in Staphylococcus aureus subsp aureus CIG1242
Subsystem of AGORA2 Staphylococcus aureus subsp aureus CIG1242, a genome-scale metabolic model of Staphylococcus aureus subsp aureus CIG1242, version 2.01. It holds 3 reactions and 1 gene.

1. salicylate,NADH:oxygen oxidoreductase (HSNOOX), EC 1.14.13.1
   4-Hydroxymethylsalicylate + 2 proton + Nicotinamide adenine dinucleotide - reduced + O2 -> 4-Hydroxymethylcatechol + Carbon dioxide + Water + Nicotinamide adenine dinucleotide  (cytosol)
   Genes: DH55_RS16310
   MetaNetX MNXR74932

2. salicylate,NADH:oxygen oxidoreductase (MCREAOOX), EC 1.14.13.1
   2 proton + m-Cresotic acid + Nicotinamide adenine dinucleotide - reduced + O2 -> 4-Methylcatechol + Carbon dioxide + Water + Nicotinamide adenine dinucleotide  (cytosol)
   Genes: DH55_RS16310
   MetaNetX MNXR60327

3. salicylate,NADH:oxygen oxidoreductase (SNOOX), EC 1.14.13.1
   3-Methylsalicylate + 2 proton + Nicotinamide adenine dinucleotide - reduced + O2 -> 3-Methylcatechol + Carbon dioxide + Water + Nicotinamide adenine dinucleotide  (cytosol)
   Genes: DH55_RS16310
   MetaNetX MNXR60320